Organism: Bos taurus
Category: Metabolite Pathway / Metabolic
Propagated by homology from SMP0022695

Reactions among these elements
1. Dihydroxyacetone phosphate + NADH => Glycerol 3-phosphate + NAD; enzyme: Glycerol-3-phosphate dehydrogenase [NAD(+)], cytoplasmic (GPD1)
2. Gondoyl-CoA + Glycerol 3-phosphate => Coenzyme A + LysoPA(20:1(11Z)/0:0); enzyme: Glycerol-3-phosphate acyltransferase (GNPAT)
3. LysoPA(20:1(11Z)/0:0) + Palmitoleyl-CoA => Coenzyme A + PA(20:1(11Z)/16:1(9Z)); enzyme: 1-Acyl-sn-glycerol-3-phosphate acyltransferase
4. PA(20:1(11Z)/16:1(9Z)) + Water => DG(20:1(11Z)/16:1(9Z)/0:0) + Phosphate; enzyme: Phosphatidate phosphatase
5. DG(20:1(11Z)/16:1(9Z)/0:0) + Erucoyl-CoA => TG(20:1(11Z)/16:1(9Z)/22:1(13Z)) + Coenzyme A; enzyme: Diacylglycerol O-acyltransferase

Proteins
Glycerol-3-phosphate dehydrogenase [NAD(+)], cytoplasmic (GPD1, Q5EA88)

Metabolites
Coenzyme A; DG(20:1(11Z)/16:1(9Z)/0:0); Dihydroxyacetone phosphate; Erucoyl-CoA; Glycerol 3-phosphate; Gondoyl-CoA; Hydrogen Ion; LysoPA(20:1(11Z)/0:0); NAD; NADH; PA(20:1(11Z)/16:1(9Z)); Palmitoleyl-CoA; Phosphate; TG(20:1(11Z)/16:1(9Z)/22:1(13Z)); Water

Description
A triglyceride (TG, triacylglycerol, TAG, or triacylglyceride) is an ester derived from glycerol and three fatty acids. Triglycerides are the main constituents of body fat in humans and other animals, as well as vegetable fat. They are also present in the blood to enable the bidirectional transference of adipose fat and blood glucose from the liver, and are a major component of human skin oils. (Wikipedia) De novo biosynthesis of triglycerides is also known as the phosphatidic acid pathway, and it is mainly associated with the liver and adipose tissue. All membrane-localized enzymes are coloured dark green in the image. First, dihydroxyacetone phosphate (or glycerone phosphate) from glycolysis is used by the cytosolic enzyme glycerol-3-phosphate dehydrogenase [NAD(+)] to synthesize sn-glycerol 3-phosphate. Second, the mitochondrial outer membrane enzyme glycerol-3-phosphate acyltransferase esterifies an acyl-group to the sn-1 position of sn-glycerol 3-phosphate to form 1-acyl-sn-glycerol 3-phosphate (lysophosphatidic acid or LPA). The next three steps are localized to the endoplasmic reticulum membrane. The enzyme 1-acyl-sn-glycerol-3-phosphate acyltransferase converts LPA into phosphatidic acid (1,2-diacyl-sn-glycerol 3-phosphate) by esterifying an acyl-group to the sn-2 position of the glycerol backbone. Next, magnesium-dependent phosphatidate phosphatase catalyzes the conversion of phosphatidic acid into diacylglycerol. Last, the enzyme diacylglycerol O-acyltransferase synthesizes triacylglycerol from diacylglycerol and a fatty acyl-CoA.

References
PMID 16305752, PMID 16276094, PMID 11860120, PMID 19393038, PMID 11827942, PMID 12077321

Pathway: De Novo Triacylglycerol Biosynthesis TG(20:1(11Z)/16:1(9Z)/22:1(13Z)) (SMP0155375)